GCA_002925905.1 (dienerlab/2026_strain_course): NADH to cytochrome bd oxidase electron transfer I
Organism: an organism or community that the file does not name
15 reactions and 28 genes.

reaction | equation | compartment | EC | gene rule | PMID
rxn05747_c0: quinone reductase | H+ + NADH + Menaquinone 7 -> NAD + mql7 | cytosol | 7.1.1.2 | PRDB01000001_1_1003 or PRDB01000001_1_226 or PRDB01000001_1_694 or PRDB01000004_1_375 or PRDB01000008_1_117 or PRDB01000011_1_181 | -
rxn06108_c0: NADH:ubiquinone oxidoreductase | H+ + NADH + Q -> NAD + QH2 | cytosol | 1.6.5.9 | ((PRDB01000001_1_1200 or PRDB01000009_1_88 or PRDB01000009_1_95) and (PRDB01000001_1_1201 or PRDB01000009_1_89) and (PRDB01000001_1_1202 or PRDB01000009_1_90) and PRDB01000001_1_1203 and (PRDB01000001_1_1204 or PRDB01000009_1_91 or PRDB01000022_1_59) and (PRDB01000001_1_1205 or PRDB01000009_1_92) and PRDB01000009_1_100 and PRDB01000009_1_93 and PRDB01000009_1_94 and PRDB01000009_1_96 and PRDB01000009_1_98) or PRDB01000008_1_117 | -
rxn08972_c0: NADH dehydrogenase (ubiquinone-8 & 3 protons) (periplasm) | 5 H+ [cytosol] + NADH [cytosol] + Ubiquinone-8 [cytosol] <-> NAD [cytosol] + 4 H+ [extracellular space] + Ubiquinol-8 [cytosol] | several | 7.1.1.2 | PRDB01000008_1_117 | -
rxn08975_c0: dihydronicotinamide adenine dinucleotide-coenzyme Q reductase | H+ + NADH + Ubiquinone-8 -> NAD + Ubiquinol-8 | cytosol | 7.1.1.2 | PRDB01000008_1_117 | -
rxn09523_c0: Complex I dehydrogenase | H+ + NADH + Ubiquinone-6 -> NAD + Ubiquinol-6 | cytosol | 7.1.1.2 | PRDB01000008_1_117 | -
rxn12494_c0: ubiquinol oxidase | 4 H+ [cytosol] + O2 [cytosol] + 2 Ubiquinol-8 [cytosol] -> 2 H2O [cytosol] + 4 H+ [extracellular space] + 2 Ubiquinone-8 [cytosol] | several | 7.1.1.7 | (PRDB01000006_1_35 or PRDB01000007_1_62 or PRDB01000008_1_11) and PRDB01000008_1_10 | -
rxn13727_c0: NADH dehydrogenase (menaquinone-7 & 4 protons) | 5 H+ [cytosol] + NADH [cytosol] + Menaquinone 7 [cytosol] -> NAD [cytosol] + 4 H+ [extracellular space] + mql7 [cytosol] | several | 7.1.1.2 | PRDB01000008_1_117 | -
rxn13728_c0: NADH dehydrogenase (methylmenaquinone7 & no proton) | H+ + NADH + methylmenaquinone 7 -> NAD + methymenaquinol 7 | cytosol | 7.1.1.2 | PRDB01000008_1_117 | -
rxn13729_c0: NADH dehydrogenase (methylmenaquinone-7 & 4 protons) | 5 H+ [cytosol] + NADH [cytosol] + methylmenaquinone 7 [cytosol] <-> NAD [cytosol] + 4 H+ [extracellular space] + methymenaquinol 7 [cytosol] | several | 7.1.1.2 | PRDB01000008_1_117 | -
rxn08971_c0: NADH dehydrogenase (menaquinone-8 & 0 protons) | H+ + NADH + Menaquinone 8 -> NAD + Menaquinol 8 | cytosol | 7.1.1.2 | PRDB01000008_1_117 | -
rxn08973_c0: NADH dehydrogenase (menaquinone-8 & 3 protons) (periplasm) | NAD [cytosol] + 3 H+ [extracellular space] + Menaquinol 8 [cytosol] -> 4 H+ [cytosol] + NADH [cytosol] + Menaquinone 8 [cytosol] | several | 7.1.1.2 | PRDB01000008_1_117 | -
rxn10123_c0: NADH dehydrogenase (menaquinone-8 & 2 protons) | 3 H+ [cytosol] + NADH [cytosol] + Menaquinone 8 [cytosol] -> NAD [cytosol] + 2 H+ [extracellular space] + Menaquinol 8 [cytosol] | several | 7.1.1.2 | PRDB01000008_1_117 | -
rxn08974_c0: NADH dehydrogenase (demethylmenaquinone-8 & 3 protons) (periplasm) | NAD [cytosol] + 3 H+ [extracellular space] + 2-Demethylmenaquinol 8 [cytosol] -> 4 H+ [cytosol] + NADH [cytosol] + 2-Demethylmenaquinone 8 [cytosol] | several | 7.1.1.2 | PRDB01000008_1_117 | -
rxn08976_c0: quinone reductase | H+ + NADH + 2-Demethylmenaquinone 8 -> NAD + 2-Demethylmenaquinol 8 | cytosol | 7.1.1.2 | PRDB01000001_1_1003 or PRDB01000001_1_226 or PRDB01000001_1_694 or PRDB01000004_1_375 or PRDB01000008_1_117 or PRDB01000011_1_181 | -
rxn10124_c0: NADH dehydrogenase (demethylmenaquinone-8 & 2.8 protons) | 3.8 H+ [cytosol] + NADH [cytosol] + 2-Demethylmenaquinone 8 [cytosol] -> NAD [cytosol] + 2.8 H+ [extracellular space] + 2-Demethylmenaquinol 8 [cytosol] | several | 7.1.1.2 | PRDB01000008_1_117 | -

Genes: PRDB01000001_1_1003, PRDB01000001_1_226, PRDB01000001_1_694, PRDB01000004_1_375, PRDB01000008_1_117, PRDB01000011_1_181, PRDB01000001_1_1200, PRDB01000009_1_88, PRDB01000009_1_95, PRDB01000001_1_1201, PRDB01000009_1_89, PRDB01000001_1_1202, PRDB01000009_1_90, PRDB01000001_1_1203, PRDB01000001_1_1204, PRDB01000009_1_91, PRDB01000022_1_59, PRDB01000001_1_1205, PRDB01000009_1_92, PRDB01000009_1_100, PRDB01000009_1_93, PRDB01000009_1_94, PRDB01000009_1_96, PRDB01000009_1_98, PRDB01000006_1_35, PRDB01000007_1_62, PRDB01000008_1_11, PRDB01000008_1_10